Novobiocin biosynthesis - Francisella tularensis subsp. holarctica 425
KEGG pathway ftz00401
Organism: Francisella tularensis subsp. holarctica 425 (Prokaryotes > Bacteria > other Gammaproteobacteria > Francisella)
The steps and any description are KEGG's general ones. This genome's genes are matched to them by orthology.
Class: Metabolism > Biosynthesis of other secondary metabolites

Reactions:
L-Tyrosine <=> 3-(4-Hydroxyphenyl)pyruvate. L-Tyrosine + 2-Oxoglutarate <=> 3-(4-Hydroxyphenyl)pyruvate + L-Glutamate (R00734, EC 2.6.1.1). Catalysed by aspartate aminotransferase: CH68_411, CH68_851.
Prephenate => 3-(4-Hydroxyphenyl)pyruvate. Prephenate + NAD+ <=> 3-(4-Hydroxyphenyl)pyruvate + CO2 + NADH + H+ (R01728, EC 1.3.1.12). Catalysed by prephenate dehydrogenase: CH68_41.

Compounds on the reference map, across all species:
L-Tyrosine; L-Proline; Prephenate; 3-(4-Hydroxyphenyl)pyruvate; Coumermycin A1; Novobiocin; Clorobiocin; 3-Dimethylallyl-4-hydroxyphenylpyruvate; 3-Dimethylallyl-4-hydroxymandelic acid; 3-Dimethylallyl-4-hydroxybenzoate; 3-Dimethylallyl-4-hydroxybenzaldehyde; 3-Dimethylallyl-beta-hydroxy-L-tyrosyl-[pcp]; L-Tyrosyl-[pcp]; beta-Hydroxy-L-tyrosyl-[pcp]; beta-Keto-L-tyrosyl-[pcp]; 2-Hydroxy-beta-keto-L-tyrosyl-[pcp]; 3-Amino-4,7-dihydroxycoumarin; 3-Amino-4,7-dihydroxy-8-chlorocoumarin; L-Prolyl-[pcp]; Chlorobiocic acid; Novclobiocin 105; Novclobiocin 104; Novobiocic acid; Demethyldecarbamoylnovobiocin; Decarbamoylnovobiocin; 3-Methylpyrrole-2,4-dicarboxylic acid; Coumermic acid; Coumermycin D; dTDP-5-dimethyl-L-lyxose; Pyrrole-2-carbonyl-[pcp]; 8-Demethylnovobiocic acid; 5-[[(4,7-Dihydroxy-2-oxo-2H-1-benzopyran-3-yl)amino]carbonyl]-4-methyl-1H-pyrrole-3-carboxylate

Drugs:
Coumermycin (USAN)

Related pathways:
Arginine and proline metabolism; Phenylalanine, tyrosine and tryptophan biosynthesis; Polyketide sugar unit biosynthesis
